One subsystem of AGORA2 Lactobacillus gasseri SJ 9E US, a genome-scale metabolic model of Lactobacillus gasseri SJ 9E US, version 2.01: 9 reactions and 20 genes.
Reactions are grouped by the subsystem they have in other AGORA2 strains.

- 2-Hydroxybutyrate + NAD+ ⇌ 2-Oxobutanoate + H+ + NADH in the cytoplasm. 2-Hydroxybutyrate:NAD+ Oxidoreductase (EC 1.1.1.27), encoded by HMPREF0516_RS01355 or HMPREF0516_RS05625 or WP_003649482.1 or HMPREF0516_RS04575 or WP_003646832.1 or HMPREF0516_RS07110 or WP_003647447.1.
- ATP + H+ + Isobutyrate, 2-Methylpropanoate ⇌ 2-Methylpropanoyl phosphate + ADP in the cytoplasm. ATP:branched-chain-fatty-acid 1-phosphotransferase, encoded by WP_003647226.1.
- CoA + 3-oxopropanoate + NADP+ ⇌ H+ + Malonyl-CoA + NADPH in the cytoplasm. 3-Oxopropanoate:NADP+ oxidoreductase (decarboxylating, CoA-acetylating), encoded by WP_003647227.1 or HMPREF0516_RS02480.
- Malonyl-CoA + Pyruvate ⇌ Acetyl-CoA + Oxaloacetate in the cytoplasm. Malonyl CoA pyruvate carboxytransferase, encoded by WP_003647209.1 or HMPREF0516_RS02540.
- Acetyl-CoA + acrylate ⇌ Acetate + acryloyl-CoA(4-) in the cytoplasm. Acetate--acrylate CoA-transferase, encoded by WP_003647862.1.
- (S)-methylmalonyl-CoA(5-) + Pyruvate ⇌ Oxaloacetate + Propanoyl-CoA in the cytoplasm. S 2 Methyl 3 oxopropanoyl CoA pyruvate carboxyltransferase, encoded by WP_003647209.1 or HMPREF0516_RS02540.
- choloyl-CoA(4-) + Propanoyl-CoA ⇌ 3alpha,7alpha,12alpha-trihydroxy-24-oxo-5beta-cholestan-26-oyl-CoA(4-) + CoA in the cytoplasm. Propanoyl-CoA:acetyl-CoA C-acyltransferase, encoded by HMPREF0516_RS02085.
- phosphate + Propanoyl-CoA → CoA + Propanoyl phosphate in the cytoplasm. Phosphate acetyltransferase (EC 2.3.1.8), encoded by WP_003651464.1 or HMPREF0516_RS03545.
- ADP + Propanoyl phosphate ⇌ ATP + Propionate in the cytoplasm. Propionate kinase (EC 2.7.2.1), encoded by WP_003647049.1 or HMPREF0516_RS03405 or HMPREF0516_RS04820 or WP_003647709.1.

Genes: HMPREF0516_RS01355, HMPREF0516_RS05625, WP_003649482.1, HMPREF0516_RS04575, WP_003646832.1, HMPREF0516_RS07110, WP_003647447.1, WP_003647862.1, WP_003647226.1, WP_003647209.1, HMPREF0516_RS02540, WP_003647227.1, HMPREF0516_RS02480, WP_003647049.1, HMPREF0516_RS03405, HMPREF0516_RS04820, WP_003647709.1, HMPREF0516_RS02085, WP_003651464.1, HMPREF0516_RS03545

Subsystem: Propanoate metabolism